One subsystem of Generic genome-scale metabolic model of Homo sapiens (QuantitativeBiology/ai-hackathon-humangem), a genome-scale metabolic model of Homo sapiens: 17 reactions.

1. 11-cis-retinol to vitamin A derivatives conversion
   11-cis-retinol [cytosol] + 18-hydroxy-all-trans-retinoate [cytosol] + 18-hydroxy-all-trans-retinoate [endoplasmic reticulum] + 4-hydroxyvitamin A1 [cytosol] + 4-hydroxyvitamin A1 [endoplasmic reticulum] + 4-OH-13-cis-retinal [cytosol] + 4-OH-13-cis-retinal [endoplasmic reticulum] + 4-OH-retinal [cytosol] + 4-OH-retinal [endoplasmic reticulum] + 4-oxo-13-cis-retinoate [endoplasmic reticulum] + 4-oxo-9-cis-retinal [cytosol] + 4-oxo-9-cis-retinal [endoplasmic reticulum] + 4-oxo-9-cis-retinoyl-beta-glucuronide [cytosol] + 4-oxo-9-cis-retinoyl-beta-glucuronide [endoplasmic reticulum] + 4-oxo-all-trans-retinoate [cytosol] + 4-oxo-all-trans-retinoate [endoplasmic reticulum] + 4-oxoretinol [cytosol] + 5,8-epoxy-13-cis-retinoate [cytosol] + 9-cis-retinol [cytosol] + N-retinylidene-N-retinylethanolamine [cytosol] → vitamin A derivatives [cytosol]

2. [protein]-N6-(lipoyl)lysine reduction
   [protein]-N6-(lipoyl)lysine [mitochondria] + biotin [cytosol] + CoA [cytosol] + cobamide-coenzyme [mitochondria] + cytochrome-C [mitochondria] + FADH2 [cytosol] + L-carnitine [cytosol] + NADH [cytosol] + NADPH [cytosol] + riboflavin [cytosol] + tetrahydrobiopterin [cytosol] + THF [cytosol] + ubiquinol [mitochondria] + 0.1 vitamin A derivatives [cytosol] + 0.1 vitamin D derivatives [cytosol] + 0.1 vitamin E derivatives [cytosol] → cofactors and vitamins [cytosol]

3. alanine to biomass conversion
   alanine [cytosol] + arginine [cytosol] + asparagine [cytosol] + aspartate [cytosol] + cholesterol [cytosol] + cholesterol-ester pool [endoplasmic reticulum] + CL pool [cytosol] + cofactors and vitamins [cytosol] + cysteine [cytosol] + DNA [nucleus] + DNA-5-methylcytosine [nucleus] + glutamate [cytosol] + glutamine [cytosol] + glycine [cytosol] + histidine [cytosol] + isoleucine [cytosol] + leucine [cytosol] + lipid droplet [cytosol] + lysine [cytosol] + methionine [cytosol] + phenylalanine [cytosol] + phosphatidate-LD-TAG pool [cytosol] + PI pool [cytosol] + proline [cytosol] + RNA [cytosol] + serine [cytosol] + SM pool [cytosol] + threonine [cytosol] + tryptophan [cytosol] + tyrosine [cytosol] + valine [cytosol] + glycogen [cytosol] → biomass [cytosol] Closed in the default model.

4. HMR Biomass Renal Cancer Reaction, EC 2.5.1.18
   0.0031466 1,2-diacylglycerol-LD-TAG pool [cytosol] + 0.0012642 2-lysolecithin pool [cytosol] + 0.11871 alanine [cytosol] + 0.0009274 arginine [cytosol] + 0.012056 asparagine [cytosol] + 0.69277 aspartate [cytosol] + 0.0082708 cholesterol [cytosol] + 0.0065713 cholesterol-ester pool [endoplasmic reticulum] + 0.00057356 CL pool [cytosol] + 0.001 cofactors and vitamins [cytosol] + 0.0012056 cysteine [cytosol] + 0.007581 DNA [nucleus] + 0.16786 glutamate [cytosol] + 0.19104 glutamine [cytosol] + 0.13911 glycine [cytosol] + 0.028749 histidine [cytosol] + 0.0037096 isoleucine [cytosol] + 0.011129 leucine [cytosol] + 0.009274 lysine [cytosol] + 0.0018548 methionine [cytosol] + 0.017171 PC-LD pool [cytosol] + 0.020051 PE-LD pool [cytosol] + 0.0037096 phenylalanine [cytosol] + 0.016414 phosphatidate-LD-TAG pool [cytosol] + 0.0030972 PI pool [cytosol] + 0.017992 proline [cytosol] + 0.005891 PS-LD pool [cytosol] + 0.0308145 RNA [cytosol] + 0.037096 serine [cytosol] + 0.0024143 SM pool [cytosol] + 0.027482 TAG-LD pool [cytosol] + 0.020403 threonine [cytosol] + 0.0009274 tryptophan [cytosol] + 0.0055644 tyrosine [cytosol] + 0.012056 valine [cytosol] + 0.26551 glycogen [cytosol] + 0.0038601 1-acylglycerol-3P pool [cytosol] → biomass [cytosol] Closed in the default model.

5. 24-oxo-1alpha,23,25-trihydroxyvitamin D3 to vitamin D derivatives conversion
   24-oxo-1alpha,23,25-trihydroxyvitamin D3 [mitochondria] + 25-hydroxyvitamin D3-26,23-lactone [mitochondria] → vitamin D derivatives [cytosol]

6. 3-carboxy-alpha-chromanol to vitamin E derivatives conversion
   3-carboxy-alpha-chromanol + gamma-CEHC-glucuronide → vitamin E derivatives  (cytosol)

7. (1aalpha,2beta,3alpha,11calpha)... to xenobiotics conversion
   (1R)-hydroxy-(2R)-glutathionyl-1,2-dihydronaphthalene [cytosol] + (1S)-hydroxy-(2S)-glutathionyl-1,2-dihydronaphthalene [cytosol] + 1,2-dihydroxy-3,4-epoxy-1,2,3,4-tetrahydronaphthalene [cytosol] + 1,2-naphthoquinone [cytosol] + 1,4-naphthoquinone [cytosol] + 1-naphthylamine [cytosol] + 1-nitro-5,6-dihydroxy-dihydronaphthalene [cytosol] + 1-nitro-5-glutathionyl-6-hydroxy-5,6-dihydronaphthalene [cytosol] + 1-nitro-5-hydroxy-6-glutathionyl-5,6-dihydronaphthalene [cytosol] + 1-nitro-7-glutathionyl-8-hydroxy-7,8-dihydronaphthalene [cytosol] + 1-nitro-7-hydroxy-8-glutathionyl-7,8-dihydronaphthalene [cytosol] + 2,2-dichloro-1,1-ethanediol [cytosol] + 2,3-dihydro-2-S-glutathionyl-3-hydroxy bromobenzene [cytosol] + 2-bromophenol [cytosol] + 3,4-dihydro-3-hydroxy-4-S-glutathionyl bromobenzene [cytosol] + 3-succinoylpyridine [cytosol] + 4-(methylnitrosamino)-1-(1-oxido-3-pyridinyl)-1-butanone [cytosol] + 4-(methylnitrosamino)-1-(3-pyridyl)-1-butanol glucuronide [cytosol] + 4-(methylnitrosamino)-1-(3-pyridyl-N-oxide)-1-butanol [cytosol] + 4,5-dihydro-4-hydroxy-5-S-glutathionyl-benzo[a]pyrene [cytosol] + 4-bromo-3,5-cyclohexadiene-1,2-dione [cytosol] + 6-[2,3-dihydroxy-1-(hydroxymethyl)propyl]-1,2-dihydro-7-hydroxy-9-methoxy-cyclopenta[c][1]benzopyran-3,4-dione [cytosol] + 7,8-dihydro-7-hydroxy-8-S-glutathionyl-benzo[a]pyrene [cytosol] + 7-hydroxymethyl-12-methylbenz[a]anthracene sulfate [cytosol] + 9-hydroxybenzo[a]pyrene-4,5-oxide [cytosol] + aflatoxin B1-endo-8,9-epoxide [cytosol] + aflatoxin B1-exo-8,9-epoxide-GSH [cytosol] + aflatoxin M1-8,9-epoxide [cytosol] + aflatoxin Q1 [cytosol] + benzo[a]pyrene-7,8-dihydrodiol-9,10-oxide [cytosol] + chloride [cytosol] + dichloroacetate [cytosol] + gamma-hydroxy-3-pyridinebutanoate [cytosol] + H+ [cytosol] + 2 bromide [cytosol] + nitrogen [cytosol] + NNAL-N-glucuronide [cytosol] + N-nitrosomethanamine [cytosol] + S-(1,2-dichlorovinyl)glutathione [cytosol] + S-(2,2-dichloro-1-hydroxy)ethyl glutathione [cytosol] + S-(2-hydroxyethyl)glutathione [cytosol] + trans-5,6-dihydro-5,6-dihydroxy-7,12-dimethylbenz[a]anthracene [cytosol] + trichloroethanol glucuronide [cytosol] + (1aalpha,2beta,3alpha,11calpha)-1a,2,3,11c-tetrahydro-6,11-dimethylbenzo[6,7]phenanthro[3,4-b]oxirene-2,3-diol [cytosol] → xenobiotics [extracellular]

8. (11R)-HPETE to arachidonate derivatives conversion
   (11R)-HPETE [cytosol] + (13E)-11alpha-hydroxy-9,15-dioxoprost-13-enoate [cytosol] + (13E)-tetranor-16-carboxy-LTE4 [peroxisome] + (18R)-HEPE [cytosol] + 10,11-dihydro-12R-hydroxy-LTC4 [cytosol] + 10,11-dihydro-12R-hydroxy-LTC4 [mitochondria] + 10,11-dihydro-12R-hydroxy-LTC4 [peroxisome] + 20-HETE [cytosol] + 20-HETE [endoplasmic reticulum] + 10-hydroxy-octadec-(12Z)-enoate-9-beta-D-glucuronide [cytosol] + 10-hydroxy-octadec-(12Z)-enoate-9-beta-D-glucuronide [endoplasmic reticulum] + 11,12,15-THETA [cytosol] + 11,12-DHET [cytosol] + 11,12-dihydroxy-(5E,7E,9E,14Z)-eicosatetraenoate [cytosol] + 11,14,15-THETA [cytosol] + 11,15-cyclo-8,12,14-trihydroxy-(5Z,9E)-eicosadienoic acid [cytosol] + 11beta-hydroxyandrost-4-ene-3,17-dione [cytosol] + 11beta-hydroxyandrost-4-ene-3,17-dione [mitochondria] + 11beta-hydroxyandrost-4-ene-3,17-dione [endoplasmic reticulum] + 11-dehydro-thromboxane B2 [cytosol] + 11-HETE [cytosol] + 11-HpODE [cytosol] + 11-trans-LTE4 [cytosol] + 12(R)-HPETE [cytosol] + 12(S)-HHT [cytosol] + 12,20-diHETE [cytosol] + 12,20-diHETE [endoplasmic reticulum] + 12,20-dioxo-LTB4 [cytosol] + 12-epi-LTB4 [cytosol] + 12-hetre [cytosol] + 12-hydroperoxyeicosatetraenoate-glyceryl-ester [cytosol] + 12-hydroxy-13-O-D-glucuronoside-octadec-(9Z)-enoate [cytosol] + 12-hydroxy-13-O-D-glucuronoside-octadec-(9Z)-enoate [endoplasmic reticulum] + 12-hydroxy-arachidonate [endoplasmic reticulum] + 12-O-D-glucuronoside-13-hydroxyoctadec-(9Z)-enoate [cytosol] + 12-O-D-glucuronoside-13-hydroxyoctadec-(9Z)-enoate [endoplasmic reticulum] + 12-oxo-10,11-dihydro-20-COOH-LTB4 [cytosol] + 12-oxo-10,11-dihydro-20-COOH-LTB4 [endoplasmic reticulum] + 12-oxo-c-LTB3 [endoplasmic reticulum] + 12-oxoETE [cytosol] + 13(S)-HODE [cytosol] + 13,14-dihydro-15-keto-PGD2 [cytosol] + 13,14-dihydro-lipoxin A4 [cytosol] + 13-cis-retinoyl-beta-D-glucuronide [endoplasmic reticulum] + 13-HETE [cytosol] + 14,15-DHET [cytosol] + 14,15-EET [endoplasmic reticulum] + 15(S)-HEPE [cytosol] + 15(S)-HETrE [cytosol] + 15-deoxy-delta-12,14-PGJ2 [cytosol] + 15-deoxy-delta-12,14-PGD2 [cytosol] + 15-epi-lipoxin A4 [cytosol] + 15-epi-lipoxin A4 [endoplasmic reticulum] + 15-epi-lipoxin A4 [peroxisome] + 15-epi-lipoxin A5 [cytosol] + 15-epi-lipoxin A5 [endoplasmic reticulum] + 15-epi-lipoxin A5 [peroxisome] + 15-epi-lipoxin B4 [cytosol] + 15-epi-lipoxin B4 [endoplasmic reticulum] + 15-epi-lipoxin B4 [peroxisome] + 15-epi-lipoxin B5 [cytosol] + 15-epi-lipoxin B5 [endoplasmic reticulum] + 15-epi-lipoxin B5 [peroxisome] + 15-oxo-prostaglandin E2-glyceryl ester [cytosol] + 16(R)-HETE [cytosol] + 16,18-oxo-18-CoA-dinor-LTE4 [peroxisome] + 17-HETE [cytosol] + 18-COOH-LTB4 [mitochondria] + 18-COOH-LTE4 [peroxisome] + 18-HETE [cytosol] + 18-hydroxy-arachidonate [endoplasmic reticulum] + 19(S)-HETE [cytosol] + 20-hydroxy-5S-HETE [cytosol] + 20-hydroxy-LTB5 [cytosol] + 20-hydroxy-LTB5 [endoplasmic reticulum] + 20-OH-hepoxilin A3 [cytosol] + 20-OH-hepoxilin A3 [endoplasmic reticulum] + 20-trihydroxy-LTB4 [cytosol] + 3(S),10(R)-OH-octadeca-6-trans-4,12-cis-trienoate [mitochondria] + 3(S),10(R)-OH-octadeca-6-trans-4,12-cis-trienoate [peroxisome] + 5(S),6(S)-epoxy-15(R)-HEPE [nucleus] + 5(S)-HEPE [peroxisome] + 5(S)-HpEPE [nucleus] + 5,12,18R-TriHEPE [cytosol] + 5,12,20-TriHETE [cytosol] + 5,12-dihydroxy-(6E)-LTB5 [cytosol] + 5,15-DiHETE [cytosol] + 5,6-DHET [cytosol] + 5,6-EET [endoplasmic reticulum] + 5,6-epoxy-(8Z)-tetradecenoic acid [cytosol] + 5-oxo-12(R)-hydroxy-eicosa-(8E,10E,14Z)-trienoyl-CoA [cytosol] + 5-oxo-12(R)-hydroxy-eicosa-(8E,10E,14Z)-trienoyl-CoA [endoplasmic reticulum] + 5-oxo-12(S)-hydroxy-eicosa-(8E,10E,14Z)-trienoyl-CoA [cytosol] + 5-oxo-12(S)-hydroxy-eicosa-(8E,10E,14Z)-trienoyl-CoA [endoplasmic reticulum] + 6,7-dihydro-12-epi-LTB4 [cytosol] + 6,7-dihydro-12-epi-LTB4 [mitochondria] + 6,7-dihydro-12-epi-LTB4 [peroxisome] + 6,7-dihydro-LTB4 [cytosol] + 6,7-dihydro-LTB4 [mitochondria] + 6,7-dihydro-LTB4 [endoplasmic reticulum] + 6,7-dihydro-LTB4 [peroxisome] + 6-oxo-prostaglandin E1 [cytosol] + 6-oxo-prostaglandin F1alpha [endoplasmic reticulum] + 6-trans-12-epi-LTB4 [cytosol] + 6-trans-12-epi-LTB4 [mitochondria] + 6-trans-12-epi-LTB4 [peroxisome] + 6-trans-LTB4 [cytosol] + 6-trans-LTB4 [mitochondria] + 6-trans-LTB4 [peroxisome] + 7-HETE [cytosol] + 8(S)-HETE [cytosol] + 8,9-DHET [cytosol] + 8,9-EET [endoplasmic reticulum] + 8,9-epoxy-(5Z)-tetradecenoic acid [cytosol] + 8-HETE [cytosol] + 9-HETE [cytosol] + 15-keto-prostaglandin F2alpha [cytosol] + hepoxilin A3-c [cytosol] + hepoxilin A3-c [peroxisome] + leukotriene D5 [cytosol] + lipoxin A4 [nucleus] + lipoxin A4 [endoplasmic reticulum] + lipoxin A4 [peroxisome] + lipoxin B4 [endoplasmic reticulum] + lipoxin B4 [peroxisome] + malonic-dialdehyde [cytosol] + N-acetyl-LTE4 [cytosol] + N-acetyl-LTE4 [nucleus] + omega-carboxy-trinor-LTB4 [mitochondria] + omega-carboxy-trinor-LTB4 [peroxisome] + prostaglandin E2 [endoplasmic reticulum] + prostaglandin E3 [nucleus] + prostaglandin H1 [endoplasmic reticulum] + prostaglandin J2 [endoplasmic reticulum] + prostaglandin-PGB2-glyceryl ester [cytosol] + prostaglandin-PGE2-1-glyceryl ester [cytosol] + prostaglandin-PGE2-3-glyceryl ester [cytosol] + S-(11-hydroxy-9-deoxy-delta12-PGD2)-glutathione [cytosol] + S-(11-OH-9-deoxy-delta9,12-PGD2)-glutathione [cytosol] + S-(PGA1)-glutathione [cytosol] + S-(PGA2)-glutathione [cytosol] + S-(PGJ2)-glutathione [cytosol] + trioxilin A3 [cytosol] + trioxilin A3 [endoplasmic reticulum] + trioxilin A3 [peroxisome] + trioxilin B3 [cytosol] → arachidonate derivatives [extracellular]

9. 16alpha-hydroxyestrone to steroids conversion
   16alpha-hydroxyestrone [cytosol] + 16alpha-hydroxyestrone [endoplasmic reticulum] + 19-hydroxytestosterone [endoplasmic reticulum] + 21-hydroxyallopregnanolone [cytosol] + 27alpha-hydroxy-7-dehydrocholesterol [cytosol] + 2-hydroxy-17beta-estradiol-1-S-glutathione [cytosol] + 2-hydroxy-17beta-estradiol-1-S-glutathione [mitochondria] + 2-hydroxy-17beta-estradiol-1-S-glutathione [endoplasmic reticulum] + 2-hydroxy-17beta-estradiol-1-S-glutathione [peroxisome] + 2-hydroxy-17beta-estradiol-4-S-glutathione [cytosol] + 2-hydroxy-17beta-estradiol-4-S-glutathione [mitochondria] + 2-hydroxy-17beta-estradiol-4-S-glutathione [endoplasmic reticulum] + 2-hydroxy-17beta-estradiol-4-S-glutathione [peroxisome] + 2-hydroxy-3-methoxy-17beta-estradiol [cytosol] + 2-hydroxy-3-methoxyestrone [cytosol] + 2-hydroxyestradiol-17beta [lysosome] + 2-hydroxyestradiol-17beta [endoplasmic reticulum] + 2-hydroxyestrone-1-S-glutathione [cytosol] + 2-hydroxyestrone-1-S-glutathione [mitochondria] + 2-hydroxyestrone-1-S-glutathione [endoplasmic reticulum] + 2-hydroxyestrone-1-S-glutathione [peroxisome] + 2-hydroxyestrone-4-S-glutathione [cytosol] + 2-hydroxyestrone-4-S-glutathione [mitochondria] + 2-hydroxyestrone-4-S-glutathione [endoplasmic reticulum] + 2-hydroxyestrone-4-S-glutathione [peroxisome] + 2-methoxyestradiol-17beta [cytosol] + 2-methoxyestrone [cytosol] + 2-methoxyestrone [endoplasmic reticulum] + 3alpha,7alpha,12alpha,25-tetrahydroxy-5beta-cholestane-24-one [endoplasmic reticulum] + 3-monoiodo-L-thyronine [endoplasmic reticulum] + 3-O-methyldopa [cytosol] + 4-(2-amino-3-hydroxyphenyl)-4-oxobutanoic acid-O-glucoside [cytosol] + 4-(methylnitrosamino)-1-(1-oxido-3-pyridinyl)-1-butanone [cytosol] + 4,6,7-trihydroxy-1,2,3,4-tetrahydroisoquinoline [cytosol] + 4,6-dihydroxyquinoline [cytosol] + 4,8-dihydroxyquinoline [cytosol] + 4-hydroxy-17beta-estradiol-2-S-glutathione [cytosol] + 4-hydroxy-17beta-estradiol-2-S-glutathione [mitochondria] + 4-hydroxy-17beta-estradiol-2-S-glutathione [endoplasmic reticulum] + 4-hydroxy-17beta-estradiol-2-S-glutathione [peroxisome] + 4-hydroxy-2-nonenal [cytosol] + 4-hydroxyestrone-2-S-glutathione [cytosol] + 4-hydroxyestrone-2-S-glutathione [mitochondria] + 4-hydroxyestrone-2-S-glutathione [endoplasmic reticulum] + 4-hydroxyestrone-2-S-glutathione [peroxisome] + 4-methoxy-17beta-estradiol [cytosol] + 4-methoxyestrone [cytosol] + allopregnanolone [cytosol] + estrone-2,3-semiquinone [endoplasmic reticulum] + estrone-3,4-semiquinone [endoplasmic reticulum] + methaneselenol [cytosol] → steroids [extracellular]

10. Generic Human Biomass Reaction
   0.505626 alanine [cytosol] + 0.35926 arginine [cytosol] + 0.279425 asparagine [cytosol] + 0.352607 aspartate [cytosol] + 20.7045 ATP [cytosol] + 0.020401 cholesterol [cytosol] + 0.011658 CL pool [cytosol] + 0.039036 CTP [cytosol] + 0.046571 cysteine [cytosol] + 0.013183 dATP [nucleus] + 0.009442 dCTP [nucleus] + 0.009898 dGTP [nucleus] + 0.013091 dTTP [nucleus] + 0.275194 glucose-6-phosphate [cytosol] + 0.385872 glutamate [cytosol] + 0.325996 glutamine [cytosol] + 0.538891 glycine [cytosol] + 0.036117 GTP [cytosol] + 20.6508 H2O [cytosol] + 0.126406 histidine [cytosol] + 0.286078 isoleucine [cytosol] + 0.545544 leucine [cytosol] + 0.592114 lysine [cytosol] + 0.153018 methionine [cytosol] + 0.154463 PC-LD pool [cytosol] + 0.055374 PE-LD pool [cytosol] + 0.002914 PG-CL pool [cytosol] + 0.259466 phenylalanine [cytosol] + 0.023315 PI pool [cytosol] + 0.412484 proline [cytosol] + 0.005829 PS-LD pool [cytosol] + 0.392525 serine [cytosol] + 0.017486 SM pool [cytosol] + 0.31269 threonine [cytosol] + 0.013306 tryptophan [cytosol] + 0.159671 tyrosine [cytosol] + 0.053446 UTP [cytosol] + 0.352607 valine [cytosol] → 20.6508 ADP [cytosol] + 20.6508 H+ [cytosol] + 20.6508 Pi [cytosol] + biomass [cytosol] Closed in the default model.

11. Biomass maintenance reaction without replication precursors
   0.50563 alanine + 0.35926 arginine + 0.27942 asparagine + 0.35261 aspartate + 20.7045 ATP + 0.020401 cholesterol + 0.011658 CL pool + 0.039036 CTP + 0.046571 cysteine + 0.27519 glucose-6-phosphate + 0.38587 glutamate + 0.326 glutamine + 0.53889 glycine + 0.036117 GTP + 20.6508 H2O + 0.12641 histidine + 0.28608 isoleucine + 0.54554 leucine + 0.59211 lysine + 0.15302 methionine + 0.15446 PC-LD pool + 0.055374 PE-LD pool + 0.002914 PG-CL pool + 0.25947 phenylalanine + 0.023315 PI pool + 0.41248 proline + 0.005829 PS-LD pool + 0.39253 serine + 0.017486 SM pool + 0.31269 threonine + 0.013306 tryptophan + 0.15967 tyrosine + 0.053446 UTP + 0.35261 valine → 20.6508 ADP + 20.6508 H+ + 20.6508 Pi + biomass  (cytosol) Closed in the default model.

12. cholesterol phosphorylation
   20.7045 ATP + 0.020401 cholesterol + 0.011658 CL pool + 0.27519 glucose-6-phosphate + 20.6508 H2O + 0.15446 PC-LD pool + 0.055374 PE-LD pool + 0.002914 PG-CL pool + 0.023315 PI pool + 0.005829 PS-LD pool + 0.017486 SM pool → 20.6508 ADP + 20.6508 H+ + 20.6508 Pi + biomass  (cytosol) Closed in the default model.

13. Protein pool for biomass reaction
   0.0721 glycyl-tRNA(gly) + 0.0801 L-alanyl-tRNA(ala) + 0.0512 L-arginyl-tRNA(arg) + 0.0375 L-asparaginyl-tRNA(asn) + 0.0556 L-aspartyl-tRNA(asp) + 0.0183 L-cysteinyl-tRNA(cys) + 0.0428 L-glutaminyl-tRNA(gln) + 0.0783 L-glutamyl-tRNA(glu) + 0.0228 L-histidyl-tRNA(his) + 0.0442 L-isoleucyl-tRNA(ile) + 0.0911 L-leucyl-tRNA(leu) + 0.0719 L-lysyl-tRNA(lys) + 0.0222 L-methionyl-tRNA(met) + 0.0368 L-phenylalanyl-tRNA(phe) + 0.051 L-prolyl-tRNA(pro) + 0.0661 L-seryl-tRNA(ser) + 0.0535 L-threonyl-tRNA(thr) + 0.0098 L-tryptophanyl-tRNA(trp) + 0.0281 L-tyrosyl-tRNA(tyr) + 0.0667 L-valyl-tRNA(val) → 0.0801 tRNA(ala) + 0.0512 tRNA(arg) + 0.0375 tRNA(asn) + 0.0556 tRNA(asp) + 0.0183 tRNA(cys) + 0.0428 tRNA(gln) + 0.0783 tRNA(glu) + 0.0721 tRNA(gly) + 0.0228 tRNA(his) + 0.0442 tRNA(ile) + 0.0911 tRNA(leu) + 0.0719 tRNA(lys) + 0.0222 tRNA(met) + 0.0368 tRNA(phe) + 0.051 tRNA(pro) + 0.0661 tRNA(ser) + 0.0535 tRNA(thr) + 0.0098 tRNA(trp) + 0.0281 tRNA(tyr) + 0.0667 tRNA(val) + protein pool biomass  (cytosol)

14. Generic human cell biomass reaction
   45 ATP [cytosol] + 0.0267 DNA [nucleus] + 45 H2O [cytosol] + 0.1124 RNA [cytosol] + 0.4062 glycogen [cytosol] + 5.3375 protein pool biomass [cytosol] + 0.2212 lipid pool biomass [cytosol] + 0.4835 metabolite pool biomass [cytosol] → 45 ADP [cytosol] + 45 H+ [cytosol] + 45 Pi [cytosol] + biomass [cytosol]

15. Lipid pool for biomass reaction
   0.1155 cholesterol + 0.0115 cholesterol-ester pool + 0.0205 CL pool + 0.5029 PC-LD pool + 0.1905 PE-LD pool + 0.0096 PG-CL pool + 0.0692 PI pool + 0.019 PS-LD pool + 0.0613 SM pool → lipid pool biomass  (cytosol)

16. Small metabolite pool for biomass reaction
   0.0043 (S)-dihydroorotate + 0.0014 2,3-bisphospho-D-glycerate + 0.0022 3-phospho-D-glycerate + 0.0025 3-phosphoserine + 0.0002 acetyl-CoA + 0.0033 ADP + 0.0046 AKG + 0.0404 alanine + 0.0002 AMP + 0.0015 arginine + 0.0012 asparagine + 0.0865 aspartate + 0.0271 ATP + 0.0034 citrate + 0.0234 CoA + 0.0052 CTP + 0.0005 cysteine + 0.0001 dAMP + 0.0002 dCMP + 0.0094 DHAP + 0.0088 fructose-1,6-bisphosphate + 0.0006 fructose-6-phosphate + 0.0028 fumarate + 0.0008 D-glyceraldehyde 3-phosphate + 0.0002 GDP + 0.0039 glucose-6-phosphate + 0.3694 glutamate + 0.0998 glutamine + 0.0215 glycine + 0.0001 GMP + 0.0179 GSH + 0.0001 GSSG + 0.0039 GTP + 0.0024 histidine + 0.0002 isocitrate + 0.0102 isoleucine + 0.0102 leucine + 0.0029 lysine + 0.0081 malate + 0.0037 methionine + 0.0029 NAD+ + 0.0004 NADH + 0.0002 NADP+ + 0.0004 NADPH + 0.0049 phenylalanine + 0.0102 phenylpyruvate + 0.0071 proline + 0.034 pyruvate + 0.0002 ribose-5-phosphate + 0.0282 serine + 0.0388 threonine + 0.001 tryptophan + 0.0054 tyrosine + 0.0008 UDP + 0.0088 UDP-glucose + 0.0006 UDP-glucuronate + 0.052 UDP-N-acetylglucosamine + 0.0102 UTP + 0.0088 valine → metabolite pool biomass  (cytosol)

17. Cofactors and vitamins pool for biomass reaction
   0.0345 11-cis-retinol [cytosol] + 0.0172 18-hydroxy-all-trans-retinoate [cytosol] + 0.0172 18-hydroxy-all-trans-retinoate [endoplasmic reticulum] + 0.0345 24-oxo-1alpha,23,25-trihydroxyvitamin D3 [mitochondria] + 0.0345 25-hydroxyvitamin D3-26,23-lactone [mitochondria] + 0.0345 3-carboxy-alpha-chromanol [cytosol] + 0.0172 4-hydroxyvitamin A1 [cytosol] + 0.0172 4-hydroxyvitamin A1 [endoplasmic reticulum] + 0.0172 4-OH-13-cis-retinal [cytosol] + 0.0172 4-OH-13-cis-retinal [endoplasmic reticulum] + 0.0172 4-OH-retinal [cytosol] + 0.0172 4-OH-retinal [endoplasmic reticulum] + 0.0345 4-oxo-13-cis-retinoate [endoplasmic reticulum] + 0.0172 4-oxo-9-cis-retinal [cytosol] + 0.0172 4-oxo-9-cis-retinal [endoplasmic reticulum] + 0.0172 4-oxo-9-cis-retinoyl-beta-glucuronide [cytosol] + 0.0172 4-oxo-9-cis-retinoyl-beta-glucuronide [endoplasmic reticulum] + 0.0172 4-oxo-all-trans-retinoate [cytosol] + 0.0172 4-oxo-all-trans-retinoate [endoplasmic reticulum] + 0.0345 4-oxoretinol [cytosol] + 0.0345 5,8-epoxy-13-cis-retinoate [cytosol] + 0.0345 9-cis-retinol [cytosol] + 0.0345 biotin [cytosol] + 0.0345 cobamide-coenzyme [mitochondria] + 0.0345 FADH2 [cytosol] + 0.0345 gamma-CEHC-glucuronide [cytosol] + 0.0345 heme [mitochondria] + 0.0345 L-carnitine [cytosol] + 0.0345 lipoic acid [cytosol] + 0.0345 N-retinylidene-N-retinylethanolamine [cytosol] + 0.0345 pyridoxal-phosphate [cytosol] + 0.0345 riboflavin [cytosol] + 0.0345 tetrahydrobiopterin [cytosol] + 0.0345 THF [cytosol] + 0.0345 thiamin-PP [cytosol] + 0.0345 ubiquinol [mitochondria] → cofactor pool biomass [cytosol]

Subsystem: Artificial reactions